One subsystem of Rhodosporidium toruloides-GEM_v1.3.0 (ranaabarghout/kinGEMs), a genome-scale metabolic model of Rhodotorula toruloides NP11: 1567 reactions and 129 genes (part 4 of 8).
The model file names no subsystems; reactions are grouped by the subsystem or pathway that their identifiers have in BiGG, VMH, KEGG or MetaCyc, so a group may be only a fragment of its pathway.

641. bicarbonate transport
   bicarbonate [cytoplasm] => bicarbonate [nucleus]
   Note: Modeling reaction required for intercellular transport, gene unknown

642. r_1669_reverse
   bicarbonate [nucleus] => bicarbonate [cytoplasm]

643. CDP transport
   CDP [cytoplasm] => CDP [nucleus]
   Note: Modeling reaction required for intercellular transport, gene unknown

644. r_1675_reverse
   CDP [nucleus] => CDP [cytoplasm]

645. CDP transport, cytoplasm-ER membrane
   CDP [cytoplasm] => CDP [endoplasmic reticulum membrane]
   Note: Modeling reaction required for intercellular transport, gene unknown

646. r_3539_reverse
   CDP [endoplasmic reticulum membrane] => CDP [cytoplasm]

647. ceramide transport
   ceramide-1 (C24) [Golgi] => ceramide-1 (C24) [endoplasmic reticulum]
   Note: Modeling reaction required for intercellular transport, gene unknown

648. r_1676_reverse
   ceramide-1 (C24) [endoplasmic reticulum] => ceramide-1 (C24) [Golgi]

649. IPC synthase (PI (1-16:0, 2-18:1) ceramide-1 (C24))
   ceramide-1 (C24) [Golgi] + 1-phosphatidyl-1D-myo-inositol (1-16:0, 2-18:1) [Golgi membrane] => inositol-P-ceramide A (C24) [Golgi] + diglyceride (1-16:0, 2-18:1) [Golgi membrane]
   Genes: RHTO_02119 and RHTO_06200

650. IPC transport
   inositol-P-ceramide A (C24) [Golgi] => inositol-P-ceramide A (C24) [endoplasmic reticulum]
   Note: Modeling reaction required for intercellular transport, gene unknown

651. r_1851_reverse
   inositol-P-ceramide A (C24) [endoplasmic reticulum] => inositol-P-ceramide A (C24) [Golgi]

652. r_3793_reverse
   diglyceride (1-16:0, 2-18:1) [Golgi membrane] => diglyceride (1-16:0, 2-18:1) [endoplasmic reticulum membrane]

653. diglyceride (1-16:0, 2-18:1) transport, ER membrane-Golgi membrane
   diglyceride (1-16:0, 2-18:1) [endoplasmic reticulum membrane] => diglyceride (1-16:0, 2-18:1) [Golgi membrane]

654. diglyceride (1-16:0, 2-18:1) transport, ER membrane-lipid particle
   diglyceride (1-16:0, 2-18:1) [endoplasmic reticulum membrane] => diglyceride (1-16:0, 2-18:1) [lipid particle]

655. t_0658_reverse
   diglyceride (1-16:0, 2-18:1) [lipid particle] => diglyceride (1-16:0, 2-18:1) [endoplasmic reticulum membrane]

656. diglyceride (1-16:0, 2-18:1) transport, ER membrane-mitochondrial membrane
   diglyceride (1-16:0, 2-18:1) [endoplasmic reticulum membrane] => diglyceride (1-16:0, 2-18:1) [mitochondrial membrane]

657. t_0670_reverse
   diglyceride (1-16:0, 2-18:1) [mitochondrial membrane] => diglyceride (1-16:0, 2-18:1) [endoplasmic reticulum membrane]

658. diglyceride (1-16:0, 2-18:1) transport, ER membrane-vacuolar membrane
   diglyceride (1-16:0, 2-18:1) [endoplasmic reticulum membrane] => diglyceride (1-16:0, 2-18:1) [vacuolar membrane]

659. t_0676_reverse
   diglyceride (1-16:0, 2-18:1) [vacuolar membrane] => diglyceride (1-16:0, 2-18:1) [endoplasmic reticulum membrane]

660. diglyceride (1-16:0, 2-18:1) transport, ER membrane-nucleus
   diglyceride (1-16:0, 2-18:1) [endoplasmic reticulum membrane] => diglyceride (1-16:0, 2-18:1) [nucleus]

661. t_0682_reverse
   diglyceride (1-16:0, 2-18:1) [nucleus] => diglyceride (1-16:0, 2-18:1) [endoplasmic reticulum membrane]

662. diglyceride (1-16:0, 2-18:1) transport, ER membrane-cytoplasm
   diglyceride (1-16:0, 2-18:1) [endoplasmic reticulum membrane] => diglyceride (1-16:0, 2-18:1) [cytoplasm]

663. t_0688_reverse
   diglyceride (1-16:0, 2-18:1) [cytoplasm] => diglyceride (1-16:0, 2-18:1) [endoplasmic reticulum membrane]

664. diglyceride (1-16:0, 2-18:1) [endoplasmic reticulum membrane] SLIME rxn
   diglyceride (1-16:0, 2-18:1) [endoplasmic reticulum membrane] => 0.59494 diglyceride backbone [endoplasmic reticulum membrane] + 0.25642 C16:0 chain [cytoplasm] + 0.28246 C18:1 chain [cytoplasm]

665. diglyceride transport
   diglyceride backbone [endoplasmic reticulum membrane] => diglyceride backbone [cytoplasm]
   Note: Modeling reaction required for intercellular transport, gene unknown

666. IPC synthase (PI (1-18:0, 2-18:1) ceramide-1 (C24))
   ceramide-1 (C24) [Golgi] + 1-phosphatidyl-1D-myo-inositol (1-18:0, 2-18:1) [Golgi membrane] => inositol-P-ceramide A (C24) [Golgi] + diglyceride (1-18:0, 2-18:1) [Golgi membrane]
   Genes: RHTO_02119 and RHTO_06200

667. r_3795_reverse
   diglyceride (1-18:0, 2-18:1) [Golgi membrane] => diglyceride (1-18:0, 2-18:1) [endoplasmic reticulum membrane]

668. diglyceride (1-18:0, 2-18:1) transport, ER membrane-Golgi membrane
   diglyceride (1-18:0, 2-18:1) [endoplasmic reticulum membrane] => diglyceride (1-18:0, 2-18:1) [Golgi membrane]

669. diglyceride (1-18:0, 2-18:1) transport, ER membrane-lipid particle
   diglyceride (1-18:0, 2-18:1) [endoplasmic reticulum membrane] => diglyceride (1-18:0, 2-18:1) [lipid particle]

670. t_0661_reverse
   diglyceride (1-18:0, 2-18:1) [lipid particle] => diglyceride (1-18:0, 2-18:1) [endoplasmic reticulum membrane]

671. diglyceride (1-18:0, 2-18:1) transport, ER membrane-mitochondrial membrane
   diglyceride (1-18:0, 2-18:1) [endoplasmic reticulum membrane] => diglyceride (1-18:0, 2-18:1) [mitochondrial membrane]

672. t_0673_reverse
   diglyceride (1-18:0, 2-18:1) [mitochondrial membrane] => diglyceride (1-18:0, 2-18:1) [endoplasmic reticulum membrane]

673. diglyceride (1-18:0, 2-18:1) transport, ER membrane-vacuolar membrane
   diglyceride (1-18:0, 2-18:1) [endoplasmic reticulum membrane] => diglyceride (1-18:0, 2-18:1) [vacuolar membrane]

674. t_0679_reverse
   diglyceride (1-18:0, 2-18:1) [vacuolar membrane] => diglyceride (1-18:0, 2-18:1) [endoplasmic reticulum membrane]

675. diglyceride (1-18:0, 2-18:1) transport, ER membrane-nucleus
   diglyceride (1-18:0, 2-18:1) [endoplasmic reticulum membrane] => diglyceride (1-18:0, 2-18:1) [nucleus]

676. t_0685_reverse
   diglyceride (1-18:0, 2-18:1) [nucleus] => diglyceride (1-18:0, 2-18:1) [endoplasmic reticulum membrane]

677. diglyceride (1-18:0, 2-18:1) transport, ER membrane-cytoplasm
   diglyceride (1-18:0, 2-18:1) [endoplasmic reticulum membrane] => diglyceride (1-18:0, 2-18:1) [cytoplasm]

678. t_0691_reverse
   diglyceride (1-18:0, 2-18:1) [cytoplasm] => diglyceride (1-18:0, 2-18:1) [endoplasmic reticulum membrane]

679. diglyceride (1-18:0, 2-18:1) [endoplasmic reticulum membrane] SLIME rxn
   diglyceride (1-18:0, 2-18:1) [endoplasmic reticulum membrane] => 0.623 diglyceride backbone [endoplasmic reticulum membrane] + 0.28448 C18:0 chain [cytoplasm] + 0.28246 C18:1 chain [cytoplasm]

680. IPC synthase (PI (1-16:0, 2-18:2) ceramide-1 (C24))
   1-phosphatidyl-1D-myo-inositol (1-16:0, 2-18:2) [Golgi membrane] + ceramide-1 (C24) [Golgi] => diglyceride (1-16:0, 2-18:2) [Golgi membrane] + inositol-P-ceramide A (C24) [Golgi]
   Genes: RHTO_02119 and RHTO_06200

681. t_0665_reverse
   diglyceride (1-16:0, 2-18:2) [Golgi membrane] => diglyceride (1-16:0, 2-18:2) [endoplasmic reticulum membrane]

682. diglyceride (1-16:0, 2-18:2) transport, ER membrane-lipid particle
   diglyceride (1-16:0, 2-18:2) [endoplasmic reticulum membrane] => diglyceride (1-16:0, 2-18:2) [lipid particle]

683. t_0659_reverse
   diglyceride (1-16:0, 2-18:2) [lipid particle] => diglyceride (1-16:0, 2-18:2) [endoplasmic reticulum membrane]

684. diglyceride (1-16:0, 2-18:2) transport, ER membrane-Golgi membrane
   diglyceride (1-16:0, 2-18:2) [endoplasmic reticulum membrane] => diglyceride (1-16:0, 2-18:2) [Golgi membrane]

685. diglyceride (1-16:0, 2-18:2) transport, ER membrane-mitochondrial membrane
   diglyceride (1-16:0, 2-18:2) [endoplasmic reticulum membrane] => diglyceride (1-16:0, 2-18:2) [mitochondrial membrane]

686. t_0671_reverse
   diglyceride (1-16:0, 2-18:2) [mitochondrial membrane] => diglyceride (1-16:0, 2-18:2) [endoplasmic reticulum membrane]

687. diglyceride (1-16:0, 2-18:2) transport, ER membrane-vacuolar membrane
   diglyceride (1-16:0, 2-18:2) [endoplasmic reticulum membrane] => diglyceride (1-16:0, 2-18:2) [vacuolar membrane]

688. t_0677_reverse
   diglyceride (1-16:0, 2-18:2) [vacuolar membrane] => diglyceride (1-16:0, 2-18:2) [endoplasmic reticulum membrane]

689. diglyceride (1-16:0, 2-18:2) transport, ER membrane-nucleus
   diglyceride (1-16:0, 2-18:2) [endoplasmic reticulum membrane] => diglyceride (1-16:0, 2-18:2) [nucleus]

690. t_0683_reverse
   diglyceride (1-16:0, 2-18:2) [nucleus] => diglyceride (1-16:0, 2-18:2) [endoplasmic reticulum membrane]

691. diglyceride (1-16:0, 2-18:2) transport, ER membrane-cytoplasm
   diglyceride (1-16:0, 2-18:2) [endoplasmic reticulum membrane] => diglyceride (1-16:0, 2-18:2) [cytoplasm]

692. t_0689_reverse
   diglyceride (1-16:0, 2-18:2) [cytoplasm] => diglyceride (1-16:0, 2-18:2) [endoplasmic reticulum membrane]

693. diglyceride (1-16:0, 2-18:2) [endoplasmic reticulum membrane] SLIME rxn
   diglyceride (1-16:0, 2-18:2) [endoplasmic reticulum membrane] => 0.28044 C18:2 chain [cytoplasm] + 0.59292 diglyceride backbone [endoplasmic reticulum membrane] + 0.25642 C16:0 chain [cytoplasm]

694. IPC synthase (PI (1-16:0, 2-18:3) ceramide-1 (C24))
   1-phosphatidyl-1D-myo-inositol (1-16:0, 2-18:3) [Golgi membrane] + ceramide-1 (C24) [Golgi] => diglyceride (1-16:0, 2-18:3) [Golgi membrane] + inositol-P-ceramide A (C24) [Golgi]
   Genes: RHTO_02119 and RHTO_06200

695. t_0666_reverse
   diglyceride (1-16:0, 2-18:3) [Golgi membrane] => diglyceride (1-16:0, 2-18:3) [endoplasmic reticulum membrane]

696. diglyceride (1-16:0, 2-18:3) transport, ER membrane-lipid particle
   diglyceride (1-16:0, 2-18:3) [endoplasmic reticulum membrane] => diglyceride (1-16:0, 2-18:3) [lipid particle]

697. t_0660_reverse
   diglyceride (1-16:0, 2-18:3) [lipid particle] => diglyceride (1-16:0, 2-18:3) [endoplasmic reticulum membrane]

698. diglyceride (1-16:0, 2-18:3) transport, ER membrane-Golgi membrane
   diglyceride (1-16:0, 2-18:3) [endoplasmic reticulum membrane] => diglyceride (1-16:0, 2-18:3) [Golgi membrane]

699. diglyceride (1-16:0, 2-18:3) transport, ER membrane-mitochondrial membrane
   diglyceride (1-16:0, 2-18:3) [endoplasmic reticulum membrane] => diglyceride (1-16:0, 2-18:3) [mitochondrial membrane]

700. t_0672_reverse
   diglyceride (1-16:0, 2-18:3) [mitochondrial membrane] => diglyceride (1-16:0, 2-18:3) [endoplasmic reticulum membrane]

701. diglyceride (1-16:0, 2-18:3) transport, ER membrane-vacuolar membrane
   diglyceride (1-16:0, 2-18:3) [endoplasmic reticulum membrane] => diglyceride (1-16:0, 2-18:3) [vacuolar membrane]

702. t_0678_reverse
   diglyceride (1-16:0, 2-18:3) [vacuolar membrane] => diglyceride (1-16:0, 2-18:3) [endoplasmic reticulum membrane]

703. diglyceride (1-16:0, 2-18:3) transport, ER membrane-nucleus
   diglyceride (1-16:0, 2-18:3) [endoplasmic reticulum membrane] => diglyceride (1-16:0, 2-18:3) [nucleus]

704. t_0684_reverse
   diglyceride (1-16:0, 2-18:3) [nucleus] => diglyceride (1-16:0, 2-18:3) [endoplasmic reticulum membrane]

705. diglyceride (1-16:0, 2-18:3) transport, ER membrane-cytoplasm
   diglyceride (1-16:0, 2-18:3) [endoplasmic reticulum membrane] => diglyceride (1-16:0, 2-18:3) [cytoplasm]

706. t_0690_reverse
   diglyceride (1-16:0, 2-18:3) [cytoplasm] => diglyceride (1-16:0, 2-18:3) [endoplasmic reticulum membrane]

707. diglyceride (1-16:0, 2-18:3) [endoplasmic reticulum membrane] SLIME rxn
   diglyceride (1-16:0, 2-18:3) [endoplasmic reticulum membrane] => 0.27843 C18:3 chain [cytoplasm] + 0.59091 diglyceride backbone [endoplasmic reticulum membrane] + 0.25642 C16:0 chain [cytoplasm]

708. IPC synthase (PI (1-18:0, 2-18:2) ceramide-1 (C24))
   1-phosphatidyl-1D-myo-inositol (1-18:0, 2-18:2) [Golgi membrane] + ceramide-1 (C24) [Golgi] => diglyceride (1-18:0, 2-18:2) [Golgi membrane] + inositol-P-ceramide A (C24) [Golgi]
   Genes: RHTO_02119 and RHTO_06200

709. t_0668_reverse
   diglyceride (1-18:0, 2-18:2) [Golgi membrane] => diglyceride (1-18:0, 2-18:2) [endoplasmic reticulum membrane]

710. diglyceride (1-18:0, 2-18:2) transport, ER membrane-lipid particle
   diglyceride (1-18:0, 2-18:2) [endoplasmic reticulum membrane] => diglyceride (1-18:0, 2-18:2) [lipid particle]

711. t_0662_reverse
   diglyceride (1-18:0, 2-18:2) [lipid particle] => diglyceride (1-18:0, 2-18:2) [endoplasmic reticulum membrane]

712. diglyceride (1-18:0, 2-18:2) transport, ER membrane-Golgi membrane
   diglyceride (1-18:0, 2-18:2) [endoplasmic reticulum membrane] => diglyceride (1-18:0, 2-18:2) [Golgi membrane]

713. diglyceride (1-18:0, 2-18:2) transport, ER membrane-mitochondrial membrane
   diglyceride (1-18:0, 2-18:2) [endoplasmic reticulum membrane] => diglyceride (1-18:0, 2-18:2) [mitochondrial membrane]

714. t_0674_reverse
   diglyceride (1-18:0, 2-18:2) [mitochondrial membrane] => diglyceride (1-18:0, 2-18:2) [endoplasmic reticulum membrane]

715. diglyceride (1-18:0, 2-18:2) transport, ER membrane-vacuolar membrane
   diglyceride (1-18:0, 2-18:2) [endoplasmic reticulum membrane] => diglyceride (1-18:0, 2-18:2) [vacuolar membrane]

716. t_0680_reverse
   diglyceride (1-18:0, 2-18:2) [vacuolar membrane] => diglyceride (1-18:0, 2-18:2) [endoplasmic reticulum membrane]

717. diglyceride (1-18:0, 2-18:2) transport, ER membrane-nucleus
   diglyceride (1-18:0, 2-18:2) [endoplasmic reticulum membrane] => diglyceride (1-18:0, 2-18:2) [nucleus]

718. t_0686_reverse
   diglyceride (1-18:0, 2-18:2) [nucleus] => diglyceride (1-18:0, 2-18:2) [endoplasmic reticulum membrane]

719. diglyceride (1-18:0, 2-18:2) transport, ER membrane-cytoplasm
   diglyceride (1-18:0, 2-18:2) [endoplasmic reticulum membrane] => diglyceride (1-18:0, 2-18:2) [cytoplasm]

720. t_0692_reverse
   diglyceride (1-18:0, 2-18:2) [cytoplasm] => diglyceride (1-18:0, 2-18:2) [endoplasmic reticulum membrane]

721. diglyceride (1-18:0, 2-18:2) [endoplasmic reticulum membrane] SLIME rxn
   diglyceride (1-18:0, 2-18:2) [endoplasmic reticulum membrane] => 0.28044 C18:2 chain [cytoplasm] + 0.62098 diglyceride backbone [endoplasmic reticulum membrane] + 0.28448 C18:0 chain [cytoplasm]

722. IPC synthase (PI (1-18:0, 2-18:3) ceramide-1 (C24))
   1-phosphatidyl-1D-myo-inositol (1-18:0, 2-18:3) [Golgi membrane] + ceramide-1 (C24) [Golgi] => diglyceride (1-18:0, 2-18:3) [Golgi membrane] + inositol-P-ceramide A (C24) [Golgi]
   Genes: RHTO_02119 and RHTO_06200

723. t_0669_reverse
   diglyceride (1-18:0, 2-18:3) [Golgi membrane] => diglyceride (1-18:0, 2-18:3) [endoplasmic reticulum membrane]

724. diglyceride (1-18:0, 2-18:3) transport, ER membrane-lipid particle
   diglyceride (1-18:0, 2-18:3) [endoplasmic reticulum membrane] => diglyceride (1-18:0, 2-18:3) [lipid particle]

725. t_0663_reverse
   diglyceride (1-18:0, 2-18:3) [lipid particle] => diglyceride (1-18:0, 2-18:3) [endoplasmic reticulum membrane]

726. diglyceride (1-18:0, 2-18:3) transport, ER membrane-Golgi membrane
   diglyceride (1-18:0, 2-18:3) [endoplasmic reticulum membrane] => diglyceride (1-18:0, 2-18:3) [Golgi membrane]

727. diglyceride (1-18:0, 2-18:3) transport, ER membrane-mitochondrial membrane
   diglyceride (1-18:0, 2-18:3) [endoplasmic reticulum membrane] => diglyceride (1-18:0, 2-18:3) [mitochondrial membrane]

728. t_0675_reverse
   diglyceride (1-18:0, 2-18:3) [mitochondrial membrane] => diglyceride (1-18:0, 2-18:3) [endoplasmic reticulum membrane]

729. diglyceride (1-18:0, 2-18:3) transport, ER membrane-vacuolar membrane
   diglyceride (1-18:0, 2-18:3) [endoplasmic reticulum membrane] => diglyceride (1-18:0, 2-18:3) [vacuolar membrane]

730. t_0681_reverse
   diglyceride (1-18:0, 2-18:3) [vacuolar membrane] => diglyceride (1-18:0, 2-18:3) [endoplasmic reticulum membrane]

731. diglyceride (1-18:0, 2-18:3) transport, ER membrane-nucleus
   diglyceride (1-18:0, 2-18:3) [endoplasmic reticulum membrane] => diglyceride (1-18:0, 2-18:3) [nucleus]

732. t_0687_reverse
   diglyceride (1-18:0, 2-18:3) [nucleus] => diglyceride (1-18:0, 2-18:3) [endoplasmic reticulum membrane]

733. diglyceride (1-18:0, 2-18:3) transport, ER membrane-cytoplasm
   diglyceride (1-18:0, 2-18:3) [endoplasmic reticulum membrane] => diglyceride (1-18:0, 2-18:3) [cytoplasm]

734. t_0693_reverse
   diglyceride (1-18:0, 2-18:3) [cytoplasm] => diglyceride (1-18:0, 2-18:3) [endoplasmic reticulum membrane]

735. diglyceride (1-18:0, 2-18:3) [endoplasmic reticulum membrane] SLIME rxn
   diglyceride (1-18:0, 2-18:3) [endoplasmic reticulum membrane] => 0.27843 C18:3 chain [cytoplasm] + 0.61897 diglyceride backbone [endoplasmic reticulum membrane] + 0.28448 C18:0 chain [cytoplasm]

736. ceramide transport
   ceramide-2 (C24) [Golgi] => ceramide-2 (C24) [endoplasmic reticulum]
   Note: Modeling reaction required for intercellular transport, gene unknown

737. r_1677_reverse
   ceramide-2 (C24) [endoplasmic reticulum] => ceramide-2 (C24) [Golgi]

738. ceramide transport
   ceramide-4 (C24) [Golgi] => ceramide-4 (C24) [endoplasmic reticulum]
   Note: Modeling reaction required for intercellular transport, gene unknown

739. r_1678_reverse
   ceramide-4 (C24) [endoplasmic reticulum] => ceramide-4 (C24) [Golgi]

740. ceramide transport
   ceramide-1 (C26) [Golgi] => ceramide-1 (C26) [endoplasmic reticulum]
   Note: Modeling reaction required for intercellular transport, gene unknown

741. r_1679_reverse
   ceramide-1 (C26) [endoplasmic reticulum] => ceramide-1 (C26) [Golgi]

742. IPC synthase (PI (1-16:0, 2-18:1) ceramide-1 (C26))
   ceramide-1 (C26) [Golgi] + 1-phosphatidyl-1D-myo-inositol (1-16:0, 2-18:1) [Golgi membrane] => inositol-P-ceramide A (C26) [Golgi] + diglyceride (1-16:0, 2-18:1) [Golgi membrane]
   Genes: RHTO_02119 and RHTO_06200

743. IPC transport
   inositol-P-ceramide A (C26) [Golgi] => inositol-P-ceramide A (C26) [endoplasmic reticulum]
   Note: Modeling reaction required for intercellular transport, gene unknown

744. r_1856_reverse
   inositol-P-ceramide A (C26) [endoplasmic reticulum] => inositol-P-ceramide A (C26) [Golgi]

745. IPC synthase (PI (1-18:0, 2-18:1) ceramide-1 (C26))
   ceramide-1 (C26) [Golgi] + 1-phosphatidyl-1D-myo-inositol (1-18:0, 2-18:1) [Golgi membrane] => inositol-P-ceramide A (C26) [Golgi] + diglyceride (1-18:0, 2-18:1) [Golgi membrane]
   Genes: RHTO_02119 and RHTO_06200

746. IPC synthase (PI (1-16:0, 2-18:2) ceramide-1 (C26))
   1-phosphatidyl-1D-myo-inositol (1-16:0, 2-18:2) [Golgi membrane] + ceramide-1 (C26) [Golgi] => diglyceride (1-16:0, 2-18:2) [Golgi membrane] + inositol-P-ceramide A (C26) [Golgi]
   Genes: RHTO_02119 and RHTO_06200

747. IPC synthase (PI (1-16:0, 2-18:3) ceramide-1 (C26))
   1-phosphatidyl-1D-myo-inositol (1-16:0, 2-18:3) [Golgi membrane] + ceramide-1 (C26) [Golgi] => diglyceride (1-16:0, 2-18:3) [Golgi membrane] + inositol-P-ceramide A (C26) [Golgi]
   Genes: RHTO_02119 and RHTO_06200

748. IPC synthase (PI (1-18:0, 2-18:2) ceramide-1 (C26))
   1-phosphatidyl-1D-myo-inositol (1-18:0, 2-18:2) [Golgi membrane] + ceramide-1 (C26) [Golgi] => diglyceride (1-18:0, 2-18:2) [Golgi membrane] + inositol-P-ceramide A (C26) [Golgi]
   Genes: RHTO_02119 and RHTO_06200

749. IPC synthase (PI (1-18:0, 2-18:3) ceramide-1 (C26))
   1-phosphatidyl-1D-myo-inositol (1-18:0, 2-18:3) [Golgi membrane] + ceramide-1 (C26) [Golgi] => diglyceride (1-18:0, 2-18:3) [Golgi membrane] + inositol-P-ceramide A (C26) [Golgi]
   Genes: RHTO_02119 and RHTO_06200

750. ceramide transport
   ceramide-2 (C26) [Golgi] => ceramide-2 (C26) [endoplasmic reticulum]
   Note: Modeling reaction required for intercellular transport, gene unknown

751. r_1680_reverse
   ceramide-2 (C26) [endoplasmic reticulum] => ceramide-2 (C26) [Golgi]

752. ceramide transport
   ceramide-4 (C26) [Golgi] => ceramide-4 (C26) [endoplasmic reticulum]
   Note: Modeling reaction required for intercellular transport, gene unknown

753. r_1681_reverse
   ceramide-4 (C26) [endoplasmic reticulum] => ceramide-4 (C26) [Golgi]

754. D-arabinose transport
   D-arabinose [extracellular] => D-arabinose [cytoplasm]
   MetaNetX MNXR118944
   Note: Modeling reaction required for intercellular transport, gene unknown

755. r_1707_reverse
   D-arabinose [cytoplasm] => D-arabinose [extracellular]

756. D-erythrose 4-phosphate transport
   D-erythrose 4-phosphate [cytoplasm] => D-erythrose 4-phosphate [mitochondrion]
   Note: Modeling reaction required for intercellular transport, gene unknown

757. r_1708_reverse
   D-erythrose 4-phosphate [mitochondrion] => D-erythrose 4-phosphate [cytoplasm]

758. D-glucosamine 6-phosphate uniport
   alpha-D-glucosamine 6-phosphate [extracellular] => alpha-D-glucosamine 6-phosphate [cytoplasm]
   Note: Modeling reaction required for intercellular transport, gene unknown

759. r_1713_reverse
   alpha-D-glucosamine 6-phosphate [cytoplasm] => alpha-D-glucosamine 6-phosphate [extracellular]

760. D-sorbitol transport
   D-glucitol [extracellular] => D-glucitol [cytoplasm]
   Note: Modeling reaction required for intercellular transport, gene unknown

761. r_1717_reverse
   D-glucitol [cytoplasm] => D-glucitol [extracellular]

762. D-xylose transport
   D-xylose [extracellular] => D-xylose [cytoplasm]
   Genes: RHTO_01630 or RHTO_03448 or RHTO_07444 or RHTO_06801 or RHTO_06080 or RHTO_01923
   MetaNetX MNXR118725
   Note: Differential proteomics expression

763. r_1719_reverse
   D-xylose [cytoplasm] => D-xylose [extracellular]
   Genes: RHTO_01630 or RHTO_03448 or RHTO_07444 or RHTO_06801 or RHTO_06080 or RHTO_01923

764. dADP transport
   dADP [cytoplasm] => dADP [nucleus]
   Note: Modeling reaction required for intercellular transport, gene unknown

765. r_1720_reverse
   dADP [nucleus] => dADP [cytoplasm]

766. dCDP transport
   dCDP [cytoplasm] => dCDP [nucleus]
   Note: Modeling reaction required for intercellular transport, gene unknown

767. r_1721_reverse
   dCDP [nucleus] => dCDP [cytoplasm]

768. deamino-NAD+ diffusion
   deamido-NAD(+) [cytoplasm] => deamido-NAD(+) [nucleus]
   Note: Modeling reaction required for intercellular transport, gene unknown

769. r_1726_reverse
   deamido-NAD(+) [nucleus] => deamido-NAD(+) [cytoplasm]

770. dGDP transport
   dGDP [cytoplasm] => dGDP [nucleus]
   Note: Modeling reaction required for intercellular transport, gene unknown

771. r_1737_reverse
   dGDP [nucleus] => dGDP [cytoplasm]

772. dhnpt transport
   7,8-dihydroneopterin [cytoplasm] => 7,8-dihydroneopterin [mitochondrion]
   Note: Modeling reaction required for intercellular transport, gene unknown

773. r_1738_reverse
   7,8-dihydroneopterin [mitochondrion] => 7,8-dihydroneopterin [cytoplasm]

774. dihydrofolate transport
   dihydrofolic acid [cytoplasm] => dihydrofolic acid [mitochondrion]
   Note: Modeling reaction required for intercellular transport, gene unknown

775. r_1743_reverse
   dihydrofolic acid [mitochondrion] => dihydrofolic acid [cytoplasm]

776. dihydropteroate transport
   7,8-dihydropteroate [cytoplasm] => 7,8-dihydropteroate [mitochondrion]
   Note: Modeling reaction required for intercellular transport, gene unknown

777. r_1745_reverse
   7,8-dihydropteroate [mitochondrion] => 7,8-dihydropteroate [cytoplasm]

778. dihydroxyacetone phosphate transport
   dihydroxyacetone phosphate [mitochondrion] => dihydroxyacetone phosphate [cytoplasm]
   Note: Modeling reaction required for intercellular transport, gene unknown

779. dihydroxyacetone phosphate transport, cytoplasm-ER membrane
   dihydroxyacetone phosphate [cytoplasm] => dihydroxyacetone phosphate [endoplasmic reticulum membrane]
   Note: Modeling reaction required for intercellular transport, gene unknown

780. r_3535_reverse
   dihydroxyacetone phosphate [endoplasmic reticulum membrane] => dihydroxyacetone phosphate [cytoplasm]

781. dihydroxyacetone phosphate transport, cytoplasm-lipid particle
   dihydroxyacetone phosphate [cytoplasm] => dihydroxyacetone phosphate [lipid particle]
   Note: Modeling reaction required for intercellular transport, gene unknown

782. r_3582_reverse
   dihydroxyacetone phosphate [lipid particle] => dihydroxyacetone phosphate [cytoplasm]

783. r_1746_reverse
   dihydroxyacetone phosphate [cytoplasm] => dihydroxyacetone phosphate [mitochondrion]

784. dolichol phosphate transport
   dolichyl phosphate [cytoplasm] => dolichyl phosphate [endoplasmic reticulum]
   Note: Modeling reaction required for intercellular transport, gene unknown

785. r_1748_reverse
   dolichyl phosphate [endoplasmic reticulum] => dolichyl phosphate [cytoplasm]

786. dTTP uniport
   dTTP [extracellular] => dTTP [cytoplasm]
   Note: Modeling reaction required for intercellular transport, gene unknown

787. r_1750_reverse
   dTTP [cytoplasm] => dTTP [extracellular]

788. dUDP diffusion
   dUDP [cytoplasm] => dUDP [nucleus]
   Note: Modeling reaction required for intercellular transport, gene unknown

789. r_1751_reverse
   dUDP [nucleus] => dUDP [cytoplasm]

790. dUMP transport
   dUMP [cytoplasm] => dUMP [nucleus]
   Note: Modeling reaction required for intercellular transport, gene unknown

791. r_1752_reverse
   dUMP [nucleus] => dUMP [cytoplasm]

792. ergosta-5,6,22,24,(28)-tetraen-3beta-ol transport
   ergosta-5,7,22,24(28)-tetraen-3beta-ol [cytoplasm] => ergosta-5,7,22,24(28)-tetraen-3beta-ol [endoplasmic reticulum]
   Note: Modeling reaction required for intercellular transport, gene unknown

793. r_1754_reverse
   ergosta-5,7,22,24(28)-tetraen-3beta-ol [endoplasmic reticulum] => ergosta-5,7,22,24(28)-tetraen-3beta-ol [cytoplasm]

794. r_2139_reverse
   ergosta-5,7,22,24(28)-tetraen-3beta-ol [cytoplasm] => ergosta-5,7,22,24(28)-tetraen-3beta-ol [extracellular]

795. ergosta-5,7,22,24(28)-tetraen-3beta-ol transport
   ergosta-5,7,22,24(28)-tetraen-3beta-ol [extracellular] => ergosta-5,7,22,24(28)-tetraen-3beta-ol [cytoplasm]
   Note: Modeling reaction required for intercellular transport, gene unknown

796. ethanol transport
   ethanol [cytoplasm] => ethanol [extracellular]
   Note: Modeling reaction required for intercellular transport, gene unknown

797. r_1762_reverse
   ethanol [extracellular] => ethanol [cytoplasm]

798. ethanol transport, mitochondrial
   ethanol [cytoplasm] => ethanol [mitochondrion]
   Note: Modeling reaction required for intercellular transport, gene unknown

799. r_1763_reverse
   ethanol [mitochondrion] => ethanol [cytoplasm]

800. farnesyl diphosphate transport
   farnesyl diphosphate [cytoplasm] => farnesyl diphosphate [mitochondrion]
   Note: Modeling reaction required for intercellular transport, gene unknown

801. r_1766_reverse
   farnesyl diphosphate [mitochondrion] => farnesyl diphosphate [cytoplasm]

802. fatty acid transport
   decanoate [cytoplasm] => decanoate [peroxisome]
   Note: Modeling reaction required for intercellular transport, gene unknown

803. r_1770_reverse
   decanoate [peroxisome] => decanoate [cytoplasm]

804. r_2185_reverse
   decanoate [cytoplasm] => decanoate [extracellular]

805. decanoate (n-C10:0) transport
   decanoate [extracellular] => decanoate [cytoplasm]
   Note: Modeling reaction required for intercellular transport, gene unknown

806. fatty acid transport
   palmitate [cytoplasm] => palmitate [peroxisome]
   Note: Modeling reaction required for intercellular transport, gene unknown

807. r_1774_reverse
   palmitate [peroxisome] => palmitate [cytoplasm]

808. palmitate transport, cytoplasm-ER membrane
   palmitate [cytoplasm] => palmitate [endoplasmic reticulum membrane]
   Note: Modeling reaction required for intercellular transport, gene unknown

809. r_3510_reverse
   palmitate [endoplasmic reticulum membrane] => palmitate [cytoplasm]

810. hexadecanoate (n-C16:0) transport, cytoplasm-lipid particle
   palmitate [cytoplasm] => palmitate [lipid particle]
   Note: Modeling reaction required for intercellular transport, gene unknown

811. r_3571_reverse
   palmitate [lipid particle] => palmitate [cytoplasm]

812. r_1835_reverse
   palmitate [cytoplasm] => palmitate [extracellular]

813. hexadecanoate (n-C16:0) transport
   palmitate [extracellular] => palmitate [cytoplasm]
   Note: Modeling reaction required for intercellular transport, gene unknown

814. r_3608_reverse
   palmitate [cytoplasm] => palmitate [cell envelope]

815. palmitate transport, cell envelope-cytoplasm
   palmitate [cell envelope] => palmitate [cytoplasm]
   Note: Modeling reaction required for intercellular transport, gene unknown

816. r_3678_reverse
   palmitate [cytoplasm] => palmitate [mitochondrial membrane]

817. palmitate transport, mitochondrial membrane-cytoplasm
   palmitate [mitochondrial membrane] => palmitate [cytoplasm]
   Note: Modeling reaction required for intercellular transport, gene unknown

818. fatty acid transport
   palmitoleate [cytoplasm] => palmitoleate [peroxisome]
   Note: Modeling reaction required for intercellular transport, gene unknown

819. r_1775_reverse
   palmitoleate [peroxisome] => palmitoleate [cytoplasm]

820. palmitoleate transport, cytoplasm-ER membrane
   palmitoleate [cytoplasm] => palmitoleate [endoplasmic reticulum membrane]
   Note: Modeling reaction required for intercellular transport, gene unknown

821. r_3511_reverse
   palmitoleate [endoplasmic reticulum membrane] => palmitoleate [cytoplasm]

822. hexadecenoate (n-C16:1) transport, cytoplasm-lipid particle
   palmitoleate [cytoplasm] => palmitoleate [lipid particle]
   Note: Modeling reaction required for intercellular transport, gene unknown

823. r_3572_reverse
   palmitoleate [lipid particle] => palmitoleate [cytoplasm]

824. r_1836_reverse
   palmitoleate [cytoplasm] => palmitoleate [extracellular]

825. hexadecenoate (n-C16:1) transport
   palmitoleate [extracellular] => palmitoleate [cytoplasm]
   Note: Modeling reaction required for intercellular transport, gene unknown

826. r_3609_reverse
   palmitoleate [cytoplasm] => palmitoleate [cell envelope]

827. palmitoleate transport, cell envelope-cytoplasm
   palmitoleate [cell envelope] => palmitoleate [cytoplasm]
   Note: Modeling reaction required for intercellular transport, gene unknown

828. glucose transport, vacuolar
   D-glucose [cytoplasm] => D-glucose [vacuole]
   Genes: RHTO_00074 or RHTO_00839
   MetaNetX MNXR137960;MNXR138465
   Note: Included by getModelFromHomology

829. r_1805_reverse
   D-glucose [vacuole] => D-glucose [cytoplasm]
   Genes: RHTO_00074 or RHTO_00839

830. glycerol-3-phosphate shuttle
   glycerol 3-phosphate [cytoplasm] => glycerol 3-phosphate [mitochondrion]
   Note: Modeling reaction required for intercellular transport, gene unknown

831. glycerol 3-phosphate transport, mitochondrion-mitochondrial membrane
   glycerol 3-phosphate [mitochondrion] => glycerol 3-phosphate [mitochondrial membrane]
   Note: Modeling reaction required for intercellular transport, gene unknown

832. r_3958_reverse
   glycerol 3-phosphate [mitochondrial membrane] => glycerol 3-phosphate [mitochondrion]

833. r_1809_reverse
   glycerol 3-phosphate [mitochondrion] => glycerol 3-phosphate [cytoplasm]

834. glycerol 3-phosphate transport, cytoplasm-ER membrane
   glycerol 3-phosphate [cytoplasm] => glycerol 3-phosphate [endoplasmic reticulum membrane]
   Note: Modeling reaction required for intercellular transport, gene unknown

835. r_3534_reverse
   glycerol 3-phosphate [endoplasmic reticulum membrane] => glycerol 3-phosphate [cytoplasm]

836. glycerol 3-phosphate transport, cytoplasm-lipid particle
   glycerol 3-phosphate [cytoplasm] => glycerol 3-phosphate [lipid particle]
   Note: Modeling reaction required for intercellular transport, gene unknown

837. r_3581_reverse
   glycerol 3-phosphate [lipid particle] => glycerol 3-phosphate [cytoplasm]

838. glycoaldehyde transport
   glycolaldehyde [cytoplasm] => glycolaldehyde [mitochondrion]
   Note: Modeling reaction required for intercellular transport, gene unknown

839. r_1812_reverse
   glycolaldehyde [mitochondrion] => glycolaldehyde [cytoplasm]

840. r_1813_reverse
   glycolaldehyde [cytoplasm] => glycolaldehyde [extracellular]

841. glycoaldehyde transport
   glycolaldehyde [extracellular] => glycolaldehyde [cytoplasm]
   Note: Modeling reaction required for intercellular transport, gene unknown

842. glyoxylate transport
   glyoxylate [cytoplasm] => glyoxylate [extracellular]
   Note: Modeling reaction required for intercellular transport, gene unknown

843. r_1816_reverse
   glyoxylate [extracellular] => glyoxylate [cytoplasm]

844. glyoxylate transport
   glyoxylate [cytoplasm] => glyoxylate [peroxisome]
   Note: Modeling reaction required for intercellular transport, gene unknown

845. r_1817_reverse
   glyoxylate [peroxisome] => glyoxylate [cytoplasm]

846. hexacosanoyl-CoA transport
   hexacosanoyl-CoA [cytoplasm] => hexacosanoyl-CoA [endoplasmic reticulum]
   Note: Modeling reaction required for intercellular transport, gene unknown

847. r_1833_reverse
   hexacosanoyl-CoA [endoplasmic reticulum] => hexacosanoyl-CoA [cytoplasm]

848. hexacosanoyl-CoA transport, cytoplasm-ER membrane
   hexacosanoyl-CoA [cytoplasm] => hexacosanoyl-CoA [endoplasmic reticulum membrane]
   Note: Modeling reaction required for intercellular transport, gene unknown

849. r_3524_reverse
   hexacosanoyl-CoA [endoplasmic reticulum membrane] => hexacosanoyl-CoA [cytoplasm]

850. r_3600_reverse
   hexacosanoyl-CoA [cytoplasm] => hexacosanoyl-CoA [lipid particle]

851. hexacosanoyl-CoA transport, lipid particle-cytoplasm
   hexacosanoyl-CoA [lipid particle] => hexacosanoyl-CoA [cytoplasm]
   Note: Modeling reaction required for intercellular transport, gene unknown

852. r_3615_reverse
   hexacosanoyl-CoA [cytoplasm] => hexacosanoyl-CoA [cell envelope]

853. hexacosanoyl-CoA transport, cell envelope-cytoplasm
   hexacosanoyl-CoA [cell envelope] => hexacosanoyl-CoA [cytoplasm]
   Note: Modeling reaction required for intercellular transport, gene unknown

854. hydroxymethylglutaryl-CoA transport
   3-hydroxy-3-methylglutaryl-CoA [cytoplasm] => 3-hydroxy-3-methylglutaryl-CoA [mitochondrion]
   Note: Modeling reaction required for intercellular transport, gene unknown

855. r_1840_reverse
   3-hydroxy-3-methylglutaryl-CoA [mitochondrion] => 3-hydroxy-3-methylglutaryl-CoA [cytoplasm]

856. hypoxanthine transport
   hypoxanthine [extracellular] => hypoxanthine [cytoplasm]
   Note: Modeling reaction required for intercellular transport, gene unknown

Subsystem: Transport